Oxidative Phosphorylation in Bacillus glycinifermentans
Subsystem of KBase model GCF_900093775.1, a genome-scale metabolic model of Bacillus glycinifermentans. It holds 10 reactions and 21 genes.
The model file names no subsystems; reactions are grouped by the subsystem or pathway that their identifiers have in BiGG, VMH, KEGG or MetaCyc, so a group may be only a fragment of its pathway.

- 2 H+ [cytosol] + H2 [cytosol] + Ubiquinone-8 [cytosol] -> 2 H+ [extracellular space] + Ubiquinol-8 [cytosol]. hydrogenase (ubiquinone-8: 2 protons) (EC 1.18.99.1), encoded by BGLY_RS22190 and BGLY_RS17890.
- FADH2 + Ubiquinone-8 -> FAD + H+ + Ubiquinol-8 in the cytosol. succinate dehyrdogenase, encoded by (BGLY_RS16695 and BGLY_RS16690) or BGLY_RS16700.
- NADH + H+ + 2-Demethylmenaquinone 8 -> NAD + 2-Demethylmenaquinol 8 in the cytosol. quinone reductase (EC 1.6.5.2, 1.6.5.3), encoded by (BGLY_RS18820 and BGLY_RS15385 and BGLY_RS11495 and BGLY_RS18775) or BGLY_RS12380.
- L-Lactate + Ubiquinone-8 -> Pyruvate + Ubiquinol-8 in the cytosol. lactate oxidation (EC 1.1.2.3), encoded by BGLY_RS02020.
- 2 H+ [cytosol] + Nitrate [cytosol] + Ubiquinol-8 [cytosol] -> H2O [cytosol] + 2 H+ [extracellular space] + Nitrite [cytosol] + Ubiquinone-8 [cytosol]. Nitrate reductase (Ubiquinol-8) (EC 1.7.99.4), encoded by BGLY_RS02630 or (BGLY_RS11845 and BGLY_RS11850 and BGLY_RS11860 and BGLY_RS11855).
- 2 H+ [cytosol] + Nitrate [cytosol] + Menaquinol 8 [cytosol] <-> H2O [cytosol] + 2 H+ [extracellular space] + Nitrite [cytosol] + Menaquinone 8 [cytosol]. Nitrate reductase (Menaquinol-8), encoded by (BGLY_RS02625 and BGLY_RS02635) or BGLY_RS02630 or (BGLY_RS11845 and BGLY_RS11850 and BGLY_RS11860 and BGLY_RS11855).
- NADH + H+ + Menaquinone 8 -> NAD + Menaquinol 8 in the cytosol. NADH dehydrogenase (menaquinone-8 & 0 protons) (EC 1.6.5.3), encoded by (BGLY_RS18820 and BGLY_RS18775 and BGLY_RS11495 and BGLY_RS15385) or BGLY_RS12380.
- 0.5 O2 [cytosol] + 2 H+ [cytosol] + Menaquinol 8 [cytosol] -> H2O [cytosol] + 2 H+ [extracellular space] + Menaquinone 8 [cytosol]. cytochrome oxidase bd (menaquinol-8: 2 protons), encoded by (BGLY_RS22190 and BGLY_RS17890) or (BGLY_RS22195 and BGLY_RS17895) or BGLY_RS16700.
- Glycerol-3-phosphate + Menaquinone 8 -> Glycerone-phosphate + Menaquinol 8 in the cytosol. glycerol-3-phosphate dehydrogenase (menaquinone-8) (EC 1.1.99.5), encoded by BGLY_RS05345.
- L-Lactate + Menaquinone 8 -> Pyruvate + Menaquinol 8 in the cytosol. L-Lactate dehydrogenase (menaquinone) (EC 1.1.2.3), encoded by BGLY_RS02020.